Sulfur metabolism in Clostridium botulinum (strain Eklund 17B / Type B)
Subsystem of Path2Models BMID000000140673, a genome-scale metabolic model of Clostridium botulinum (strain Eklund 17B / Type B). It holds 8 reactions and 14 genes.
The model assigns no subsystems; reactions are grouped by the KEGG pathway of their KEGG reaction, so a group may be only a fragment of its pathway. Arrows are two-way because the pipeline did not curate directions.

- acetate + L-cysteine zwitterion <-> O-acetyl-L-serine zwitterion + hydrogen sulfide in the intracellular. O3-acetyl-L-serine:hydrogen-sulfide 2-amino-2-carboxyethyltransferase (EC 2.5.1.47, 2.5.1.49, 2.5.1.65, 4.2.99.8), encoded by CLL_A1571 or CLL_A3080 or CLL_A3318 or MetaCyc_GJ4H_346_MONOMER or MetaCyc_GJ4H_3306_MONOMER or MetaCyc_GJ4H_1562_MONOMER or MetaCyc_GJ4H_3068_MONOMER. KEGG R00897.
- CoA + O-acetyl-L-serine zwitterion <-> acetyl-CoA(4-) + L-serine in the intracellular. acetyl-CoA:L-serine O-acetyltransferase (EC 2.3.1.30), encoded by CLL_A3079 or MetaCyc_GJ4H_3067_MONOMER. KEGG R00586.
- 3 H2O + hydrogen sulfide + an oxidized electron acceptor <-> 6 H(+) + AH2 + HSO(3)(-) in the intracellular. hydrogen-sulfide:acceptor oxidoreductase (EC 1.8.99.1), encoded by MetaCyc_GJ4H_2899_MONOMER or MetaCyc_GJ4H_3028_MONOMER or MetaCyc_GJ4H_3029_MONOMER or MetaCyc_GJ4H_3030_MONOMER. KEGG R00861.
- H(+) + thioredoxin disulfide + adenosine 3',5'-bisphosphate + HSO(3)(-) <-> thioredoxin + 3'-phosphoadenosine-5'-phosphosulfate in the intracellular. adenosine 3',5'-bisphosphate,sulfite:oxidized-thioredoxin oxidoreductase (3'-phosphoadenosine-5'-phosphosulfate -forming) (EC 1.8.4.8), encoded by MetaCyc_GJ4H_3028_MONOMER or MetaCyc_GJ4H_3030_MONOMER. KEGG R02021.
- 8 H(+) + 3 reduced ferredoxin + HSO(3)(-) <-> 3 oxidized ferredoxin + 3 H2O + hydrogen sulfide in the intracellular. Hydrogen-sulfide:ferredoxin oxidoreductase (EC 1.8.7.1), encoded by MetaCyc_GJ4H_3028_MONOMER or MetaCyc_GJ4H_3030_MONOMER. KEGG R00859.
- 3 H2O + 3 NADP(+) + hydrogen sulfide <-> 3 H(+) + 3 NADPH + HSO(3)(-) in the intracellular. hydrogen-sulfide:NADP+ oxidoreductase (EC 1.8.1.2, 1.8.2.2), encoded by MetaCyc_GJ4H_3028_MONOMER or MetaCyc_GJ4H_3030_MONOMER. KEGG R00858.
- CoA + O-succinyl-L-homoserinate(1-) <-> L-homoserine zwitterion + succinyl-CoA(5-) in the intracellular. Succinyl-CoA:L-homoserine O-succinyltransferase (EC 2.3.1.46), encoded by CLL_A2913. KEGG R01777.
- H(+) + ATP + sulfate <-> diphosphate(3-) + adenosine 5'-phosphosulfate in the intracellular. ATP:sulfate adenylyltransferase (EC 2.7.7.4), no gene assigned. KEGG R00529.